Nucleotide metabolism - Lentibacillus amyloliquefaciens
KEGG pathway lao01232
Organism: Lentibacillus amyloliquefaciens (Prokaryotes > Bacteria > Bacilli > Lentibacillus)
Projected from a reference pathway through KEGG orthologs, so not all of it need apply to this organism.
Class: Pathway map

## Deoxyribonucleotide biosynthesis, ADP/GDP/CDP/UDP => dATP/dGTP/dCTP/dUTP (module M00053, complete in this genome)
Step 1: ADP => dADP. dADP + Thioredoxin disulfide + H2O <=> Thioredoxin + ADP (R02017, EC 1.17.4.1). Catalysed by ribonucleoside-diphosphate reductase alpha chain: AOX59_14570; ribonucleoside-diphosphate reductase beta chain: AOX59_14580.
Step 2: dADP <=> dATP. ATP + dADP <=> ADP + dATP (R01137, EC 2.7.4.6). Catalysed by nucleoside-diphosphate kinase: AOX59_04660.
Step 3: New starting compound: GDP => dGDP. dGDP + Thioredoxin disulfide + H2O <=> GDP + Thioredoxin (R02019, EC 1.17.4.1). Catalysed by ribonucleoside-diphosphate reductase alpha chain: AOX59_14570; ribonucleoside-diphosphate reductase beta chain: AOX59_14580.
Step 4: dGDP <=> dGTP. ATP + dGDP <=> ADP + dGTP (R01857, EC 2.7.4.6). Catalysed by nucleoside-diphosphate kinase: AOX59_04660.
Step 5: New starting compound: CDP => dCDP. dCDP + Thioredoxin disulfide + H2O <=> Thioredoxin + CDP (R02024, EC 1.17.4.1). Catalysed by ribonucleoside-diphosphate reductase alpha chain: AOX59_14570; ribonucleoside-diphosphate reductase beta chain: AOX59_14580.
Step 6: dCDP <=> dCTP. ATP + dCDP <=> ADP + dCTP (R02326, EC 2.7.4.6). Catalysed by nucleoside-diphosphate kinase: AOX59_04660.
Step 7: New starting compound: UDP <=> dUDP. dUDP + Thioredoxin disulfide + H2O <=> Thioredoxin + UDP (R02018, EC 1.17.4.1). Catalysed by ribonucleoside-diphosphate reductase alpha chain: AOX59_14570; ribonucleoside-diphosphate reductase beta chain: AOX59_14580.
Step 8: dUDP <=> dUTP. ATP + dUDP <=> ADP + dUTP (R02331, EC 2.7.4.6). Catalysed by nucleoside-diphosphate kinase: AOX59_04660.

## Guanine ribonucleotide biosynthesis, IMP => GDP,GTP (module M00050, complete in this genome)
Step 1: IMP => Xanthosine 5'-phosphate. IMP + NAD+ + H2O <=> Xanthosine 5'-phosphate + NADH + H+ (R01130, EC 1.1.1.205). Catalysed by IMP dehydrogenase: AOX59_13680.
Step 2: Xanthosine 5'-phosphate => GMP. ATP + Xanthosine 5'-phosphate + Ammonia <=> AMP + Diphosphate + GMP (R01230, EC 6.3.5.2). Catalysed by GMP synthase (glutamine-hydrolysing): AOX59_11000. Alternatively: ATP + Xanthosine 5'-phosphate + L-Glutamine + H2O <=> AMP + Diphosphate + GMP + L-Glutamate (R01231, EC 6.3.5.2). Catalysed by GMP synthase (glutamine-hydrolysing): AOX59_11000.
Step 3: GMP <=> GDP. ATP + GMP <=> ADP + GDP (R00332, EC 2.7.4.8). Catalysed by guanylate kinase: AOX59_01650.
Step 4: GDP <=> GTP. ATP + GDP <=> ADP + GTP (R00330, EC 2.7.4.6). Catalysed by nucleoside-diphosphate kinase: AOX59_04660.

## Pyrimidine ribonucleotide biosynthesis, UMP => UDP/UTP,CDP/CTP (module M00052, complete in this genome)
Step 1: UMP <=> UDP. ATP + UMP <=> ADP + UDP (R00158, EC 2.7.4.22). Catalysed by uridylate kinase: pyrH (AOX59_01905).
Step 2: UDP <=> UTP. ATP + UDP <=> ADP + UTP (R00156, EC 2.7.4.6). Catalysed by nucleoside-diphosphate kinase: AOX59_04660.
Step 3: UTP => CTP. ATP + UTP + Ammonia <=> ADP + Orthophosphate + CTP (R00571, EC 6.3.4.2). Catalysed by CTP synthase: AOX59_15585. Alternatively: ATP + UTP + L-Glutamine + H2O <=> ADP + Orthophosphate + CTP + L-Glutamate (R00573, EC 6.3.4.2). Catalysed by CTP synthase: AOX59_15585.
Step 4: CTP <=> CDP. ATP + CDP <=> ADP + CTP (R00570, EC 2.7.4.6). Catalysed by nucleoside-diphosphate kinase: AOX59_04660.

## Adenine ribonucleotide biosynthesis, IMP => ADP,ATP (module M00049, complete in this genome)
Step 1: IMP => N6-(1,2-Dicarboxyethyl)-AMP. GTP + IMP + L-Aspartate <=> GDP + Orthophosphate + N6-(1,2-Dicarboxyethyl)-AMP (R01135, EC 6.3.4.4). Catalysed by adenylosuccinate synthase: AOX59_13875.
Step 2: N6-(1,2-Dicarboxyethyl)-AMP => AMP. N6-(1,2-Dicarboxyethyl)-AMP <=> Fumarate + AMP (R01083, EC 4.3.2.2). Catalysed by adenylosuccinate lyase: AOX59_10900.
Step 3: AMP <=> ADP. ATP + AMP <=> 2 ADP (R00127, EC 2.7.4.3). Catalysed by adenylate kinase: AOX59_12745.
Step 4: ADP <=> ATP. ATP + NDP <=> ADP + Nucleoside triphosphate (R00331, EC 2.7.4.6). Catalysed by nucleoside-diphosphate kinase: AOX59_04660.

## Pyrimidine deoxyribonucleotide biosynthesis, UDP => dTTP (module M00938, partly present)
Step 1: UDP <=> dUDP. Reaction R02018 (AOX59_14570, AOX59_14580), as in step 7 of module M00053.
Step 2: dUDP <=> dUTP. Reaction R02331 (AOX59_04660), as in step 8 of module M00053.
Step 3: dUTP => dUMP. Reaction R02100. No gene is listed for this step.
Step 4: dUMP => dTMP. dUMP + 5,10-Methylenetetrahydrofolate <=> Dihydrofolate + dTMP (R02101, EC 2.1.1.45). Catalysed by thymidylate synthase: AOX59_04445.
Step 5: dTMP => dTDP. ATP + dTMP <=> ADP + dTDP (R02094, EC 2.7.4.9). Catalysed by dTMP kinase: AOX59_13325.
Step 6: dTDP <=> dTTP. ATP + dTDP <=> ADP + dTTP (R02093, EC 2.7.4.6). Catalysed by nucleoside-diphosphate kinase: AOX59_04660.

## Adenine ribonucleotide degradation, AMP => Urate (module M00958, partly present)
Step 1: AMP => IMP. Reaction R00181. No gene is listed for this step.
Step 2: IMP => Inosine. IMP + H2O <=> Inosine + Orthophosphate (R01126, EC 3.1.3.5). Catalysed by 5'-nucleotidase: AOX59_00320.
Step 3: From the substrate of step 1: AMP => Adenosine. AMP + H2O <=> Adenosine + Orthophosphate (R00183, EC 3.1.3.5). Catalysed by 5'-nucleotidase: AOX59_00320.
Step 4: Adenosine => Inosine. Adenosine + H2O <=> Inosine + Ammonia (R01560, EC 3.5.4.4). Catalysed by purine-nucleoside/S-methyl-5'-thioadenosine phosphorylase / adenosine deaminase: AOX59_01530.
Step 5: Inosine <=> Hypoxanthine. Inosine + Orthophosphate <=> Hypoxanthine + alpha-D-Ribose 1-phosphate (R01863, EC 2.4.2.1). Catalysed by purine-nucleoside phosphorylase: AOX59_04930; purine-nucleoside phosphorylase: AOX59_00565; purine-nucleoside/S-methyl-5'-thioadenosine phosphorylase / adenosine deaminase: AOX59_01530.
Step 6: Hypoxanthine => Xanthine. Reaction R01768 or R01769. No gene is listed for this step.
Step 7: Xanthine => Urate. Reaction R02103 or R02107. No gene is listed for this step.

## Guanine ribonucleotide degradation, GMP => Urate (module M00959, partly present)
Step 1: GMP => Guanosine. GMP + H2O <=> Guanosine + Orthophosphate (R01227, EC 3.1.3.5). Catalysed by 5'-nucleotidase: AOX59_00320.
Step 2: Guanosine <=> Guanine. Guanosine + Orthophosphate <=> Guanine + alpha-D-Ribose 1-phosphate (R02147, EC 2.4.2.1). Catalysed by purine-nucleoside phosphorylase: AOX59_04930; purine-nucleoside phosphorylase: AOX59_00565; purine-nucleoside/S-methyl-5'-thioadenosine phosphorylase / adenosine deaminase: AOX59_01530.
Step 3: Guanine => Xanthine. Guanine + H2O <=> Xanthine + Ammonia (R01676, EC 3.5.4.3). Catalysed by guanine deaminase: AOX59_11880.
Step 4: Xanthine => Urate. Reaction R02103 or R02107. No gene is listed for this step.

## Further reactions
Adenine <=> AMP. AMP + Diphosphate <=> Adenine + 5-Phospho-alpha-D-ribose 1-diphosphate (R00190, EC 2.4.2.7). Catalysed by adenine phosphoribosyltransferase: AOX59_05905, AOX59_14035.
Adenine => Hypoxanthine. Adenine + H2O <=> Hypoxanthine + Ammonia (R01244, EC 3.5.4.2). Catalysed by adenine deaminase: AOX59_10840.
Hypoxanthine => IMP. IMP + Diphosphate <=> Hypoxanthine + 5-Phospho-alpha-D-ribose 1-diphosphate (R01132, EC 2.4.2.8). Catalysed by hypoxanthine phosphoribosyltransferase: AOX59_13130.
GMP => IMP. IMP + Ammonia + NADP+ <=> GMP + NADPH + H+ (R01134, EC 1.7.1.7). Catalysed by GMP reductase: AOX59_07450.
Deoxyguanosine => dGMP. ATP + Deoxyguanosine <=> ADP + dGMP (R01967, EC 2.7.1.113). Catalysed by deoxyguanosine kinase: AOX59_13625.
dGMP => Deoxyguanosine. dGMP + H2O <=> Deoxyguanosine + Orthophosphate (R01968, EC 3.1.3.5). Catalysed by 5'-nucleotidase: AOX59_00320.
Deoxyguanosine <=> Guanine. Deoxyguanosine + Orthophosphate <=> Guanine + 2-Deoxy-D-ribose 1-phosphate (R01969, EC 2.4.2.1). Catalysed by purine-nucleoside phosphorylase: AOX59_04930; purine-nucleoside phosphorylase: AOX59_00565.
Guanine => GMP. GMP + Diphosphate <=> Guanine + 5-Phospho-alpha-D-ribose 1-diphosphate (R01229, EC 2.4.2.22, 2.4.2.8). Catalysed by hypoxanthine phosphoribosyltransferase: AOX59_13130; xanthine phosphoribosyltransferase: AOX59_07445.
dGMP <=> dGDP. ATP + dGMP <=> ADP + dGDP (R02090, EC 2.7.4.8). Catalysed by guanylate kinase: AOX59_01650.
Uracil => UMP. UMP + Diphosphate <=> Uracil + 5-Phospho-alpha-D-ribose 1-diphosphate (R00966, EC 2.4.2.9). Catalysed by uracil phosphoribosyltransferase: upp (AOX59_15675).
UMP => Uridine. UMP + H2O <=> Uridine + Orthophosphate (R00963, EC 3.1.3.5). Catalysed by 5'-nucleotidase: AOX59_00320.
Uridine => UMP. ATP + Uridine <=> ADP + UMP (R00964, EC 2.7.1.48). Catalysed by uridine kinase: AOX59_05800.
Uridine => UMP. GTP + Uridine <=> GDP + UMP (R00968, EC 2.7.1.48). Catalysed by uridine kinase: AOX59_05800.
Uridine <=> Uracil. Uridine + Orthophosphate <=> Uracil + alpha-D-Ribose 1-phosphate (R01876, EC 2.4.2.2). Catalysed by pyrimidine-nucleoside phosphorylase: deoA (AOX59_04925).
CMP => Cytidine. CMP + H2O <=> Cytidine + Orthophosphate (R00511, EC 3.1.3.5). Catalysed by 5'-nucleotidase: AOX59_00320.
Cytidine => CMP. ATP + Cytidine <=> ADP + CMP (R00513, EC 2.7.1.48). Catalysed by uridine kinase: AOX59_05800.
CMP <=> CDP. ATP + CMP <=> ADP + CDP (R00512, EC 2.7.4.25). Catalysed by CMP/dCMP kinase: AOX59_04735.
Cytidine => CMP. GTP + Cytidine <=> GDP + CMP (R00517, EC 2.7.1.48). Catalysed by uridine kinase: AOX59_05800.
Cytidine => Uridine. Cytidine + H2O <=> Uridine + Ammonia (R01878, EC 3.5.4.5). Catalysed by cytidine deaminase: AOX59_04495.
Cytidine <=> Cytosine. Cytidine + Orthophosphate <=> Cytosine + alpha-D-Ribose 1-phosphate (R02296, EC 2.4.2.2). Catalysed by pyrimidine-nucleoside phosphorylase: deoA.
dCMP => dUMP. dCMP + H2O <=> dUMP + Ammonia (R01663, EC 3.5.4.12). Catalysed by dCMP deaminase: AOX59_05695.
dUMP => dUDP. ATP + dUMP <=> ADP + dUDP (R02098, EC 2.7.4.9). Catalysed by dTMP kinase: AOX59_13325.
dUMP => Deoxyuridine. dUMP + H2O <=> Deoxyuridine + Orthophosphate (R02102, EC 3.1.3.5). Catalysed by 5'-nucleotidase: AOX59_00320.
Deoxyuridine => dUMP. ATP + Deoxyuridine <=> ADP + dUMP (R02099, EC 2.7.1.21). Catalysed by thymidine kinase: AOX59_15620.
dCMP => Deoxycytidine. dCMP + H2O <=> Deoxycytidine + Orthophosphate (R01664, EC 3.1.3.5). Catalysed by 5'-nucleotidase: AOX59_00320.
Deoxycytidine => dCMP. ATP + Deoxycytidine <=> ADP + dCMP (R01666, EC 2.7.1.74). Catalysed by deoxyadenosine/deoxycytidine kinase: AOX59_13630.
dCMP <=> dCDP. ATP + dCMP <=> ADP + dCDP (R01665, EC 2.7.4.25). Catalysed by CMP/dCMP kinase: AOX59_04735.
Deoxycytidine => Deoxyuridine. Deoxycytidine + H2O <=> Deoxyuridine + Ammonia (R02485, EC 3.5.4.5). Catalysed by cytidine deaminase: AOX59_04495.
dTMP => Thymidine. dTMP + H2O <=> Thymidine + Orthophosphate (R01569, EC 3.1.3.5). Catalysed by 5'-nucleotidase: AOX59_00320.
Thymidine => dTMP. ATP + Thymidine <=> ADP + dTMP (R01567, EC 2.7.1.21). Catalysed by thymidine kinase: AOX59_15620.
Thymidine <=> Thymine. Thymidine + Orthophosphate <=> Thymine + 2-Deoxy-D-ribose 1-phosphate (R01570, EC 2.4.2.2). Catalysed by pyrimidine-nucleoside phosphorylase: deoA.
Inosine => Hypoxanthine. Inosine + H2O <=> Hypoxanthine + D-Ribose (R01770, EC 3.2.2.1). Catalysed by purine nucleosidase: AOX59_18630.
Adenosine => Adenine. Adenosine + H2O <=> Adenine + D-Ribose (R01245, EC 3.2.2.1). Catalysed by purine nucleosidase: AOX59_18630.
Adenosine <=> Adenine. Adenosine + Orthophosphate <=> Adenine + alpha-D-Ribose 1-phosphate (R01561, EC 2.4.2.1). Catalysed by purine-nucleoside phosphorylase: AOX59_04930; purine-nucleoside phosphorylase: AOX59_00565; purine-nucleoside/S-methyl-5'-thioadenosine phosphorylase / adenosine deaminase: AOX59_01530.
Xanthine => Xanthosine 5'-phosphate. Xanthosine 5'-phosphate + Diphosphate <=> Xanthine + 5-Phospho-alpha-D-ribose 1-diphosphate (R02142, EC 2.4.2.22, 2.4.2.8). Catalysed by hypoxanthine phosphoribosyltransferase: AOX59_13130; xanthine phosphoribosyltransferase: AOX59_07445.
Xanthosine 5'-phosphate => Xanthosine. Xanthosine 5'-phosphate + H2O <=> Xanthosine + Orthophosphate (R02719, EC 3.1.3.5). Catalysed by 5'-nucleotidase: AOX59_00320.
Xanthosine => Xanthine. Xanthosine + H2O <=> Xanthine + D-Ribose (R02143, EC 3.2.2.1). Catalysed by purine nucleosidase: AOX59_18630.
Xanthosine <=> Xanthine. Xanthosine + Orthophosphate <=> Xanthine + alpha-D-Ribose 1-phosphate (R02297, EC 2.4.2.1). Catalysed by purine-nucleoside phosphorylase: AOX59_04930; purine-nucleoside phosphorylase: AOX59_00565.
Guanosine => Guanine. Guanosine + H2O <=> Guanine + D-Ribose (R01677, EC 3.2.2.1). Catalysed by purine nucleosidase: AOX59_18630.
XTP => Xanthosine 5'-phosphate. XTP + H2O <=> Xanthosine 5'-phosphate + Diphosphate (R02720, EC 3.6.1.66). Catalysed by XTP/dITP diphosphohydrolase: AOX59_06185.
dIDP <=> dITP. ATP + dIDP <=> ADP + dITP (R03530, EC 2.7.4.6). Catalysed by nucleoside-diphosphate kinase: AOX59_04660.
dITP => 2'-Deoxyinosine 5'-phosphate. dITP + H2O <=> 2'-Deoxyinosine 5'-phosphate + Diphosphate (R03531, EC 3.6.1.66). Catalysed by XTP/dITP diphosphohydrolase: AOX59_06185.
2'-Deoxyinosine 5'-phosphate => Deoxyinosine. 2'-Deoxyinosine 5'-phosphate + H2O <=> Deoxyinosine + Orthophosphate (R12958, EC 3.1.3.5). Catalysed by 5'-nucleotidase: AOX59_00320.
Deoxyinosine <=> Hypoxanthine. Deoxyinosine + Orthophosphate <=> Hypoxanthine + 2-Deoxy-D-ribose 1-phosphate (R02748, EC 2.4.2.1). Catalysed by purine-nucleoside phosphorylase: AOX59_04930; purine-nucleoside phosphorylase: AOX59_00565.
XTP => XDP. XTP + H2O <=> XDP + Orthophosphate (R12589, EC 3.6.1.73). Catalysed by inosine/xanthosine triphosphatase: yjjX (AOX59_07200).
ITP => IDP. ITP + H2O <=> IDP + Orthophosphate (R00719, EC 3.6.1.73). Catalysed by inosine/xanthosine triphosphatase: yjjX.
IDP <=> ITP. ATP + IDP <=> ADP + ITP (R00722, EC 2.7.4.6). Catalysed by nucleoside-diphosphate kinase: AOX59_04660.
dAMP <=> dADP. ATP + dAMP <=> ADP + dADP (R01547, EC 2.7.4.3). Catalysed by adenylate kinase: AOX59_12745.
dAMP => Deoxyadenosine. dAMP + H2O <=> Deoxyadenosine + Orthophosphate (R02088, EC 3.1.3.5). Catalysed by 5'-nucleotidase: AOX59_00320.
Deoxyadenosine => dAMP. ATP + Deoxyadenosine <=> ADP + dAMP (R02089, EC 2.7.1.76). Catalysed by deoxyadenosine/deoxycytidine kinase: AOX59_13630.
Deoxyadenosine <=> Adenine. Deoxyadenosine + Orthophosphate <=> Adenine + 2-Deoxy-D-ribose 1-phosphate (R02557, EC 2.4.2.1). Catalysed by purine-nucleoside phosphorylase: AOX59_04930; purine-nucleoside phosphorylase: AOX59_00565.

## Modules complete in this genome
Adenine ribonucleotide biosynthesis, IMP => ADP,ATP (M00049)
Guanine ribonucleotide biosynthesis, IMP => GDP,GTP (M00050)
Pyrimidine ribonucleotide biosynthesis, UMP => UDP/UTP,CDP/CTP (M00052)
Deoxyribonucleotide biosynthesis, ADP/GDP/CDP/UDP => dATP/dGTP/dCTP/dUTP (M00053)
